A KEGG organism pathway
Organism: Devosia algicola (Prokaryotes > Bacteria > Alphaproteobacteria > Devosia) (part 4 of 6)
Derived from the reference map by orthology, which does not show that the pathway is active here.

Further reactions:
  Catechol <=> 2-Hydroxymuconate semialdehyde. Catechol + Oxygen <=> 2-Hydroxymuconate semialdehyde (R00816, EC 1.13.11.2). Catalysed by catechol 2,3-dioxygenase: PSQ19_16865.
  4-Methylcatechol <=> 2-Hydroxy-5-methyl-cis,cis-muconic semialdehyde. 4-Methylcatechol + Oxygen <=> 2-Hydroxy-5-methyl-cis,cis-muconic semialdehyde (R05295, EC 1.13.11.2). Catalysed by catechol 2,3-dioxygenase: PSQ19_16865.
  Pyruvate <=> Phosphoenolpyruvate. ATP + Pyruvate + Orthophosphate <=> AMP + Phosphoenolpyruvate + Diphosphate (R00206, EC 2.7.9.1). Catalysed by pyruvate, orthophosphate dikinase: PSQ19_08565.
  (2S)-Ethylmalonyl-CoA <=> (2R)-Ethylmalonyl-CoA (R09979, EC 5.1.99.1). Catalysed by methylmalonyl-CoA/ethylmalonyl-CoA epimerase: mce.
  5'-Methylthioadenosine <=> S-Methyl-5-thio-D-ribose 1-phosphate. 5'-Methylthioadenosine + Orthophosphate <=> Adenine + S-Methyl-5-thio-D-ribose 1-phosphate (R01402, EC 2.4.2.28). Catalysed by purine-nucleoside/S-methyl-5'-thioadenosine phosphorylase / adenosine deaminase: pgeF.
  4-Methylthio-2-oxobutanoic acid <=> L-Methionine. 4-Methylthio-2-oxobutanoic acid + L-Glutamate <=> L-Methionine + 2-Oxoglutarate (R07396, EC 2.6.1.57). Catalysed by aromatic-amino-acid transaminase: PSQ19_17730.
  5-Phospho-alpha-D-ribose 1-diphosphate + L-Glutamine <=> 5-Phosphoribosylamine. 5-Phosphoribosylamine + Diphosphate + L-Glutamate <=> L-Glutamine + 5-Phospho-alpha-D-ribose 1-diphosphate + H2O (R01072, EC 2.4.2.14). Catalysed by amidophosphoribosyltransferase: purF (PSQ19_05820).
  5'-Phosphoribosylglycinamide <=> 5'-Phosphoribosyl-N-formylglycinamide. 10-Formyltetrahydrofolate + 5'-Phosphoribosylglycinamide <=> Tetrahydrofolate + 5'-Phosphoribosyl-N-formylglycinamide (R04325, EC 2.1.2.2). Catalysed by phosphoribosylglycinamide formyltransferase 1: purN (PSQ19_04140).
  5'-Phosphoribosyl-N-formylglycinamide <=> 2-(Formamido)-N1-(5'-phosphoribosyl)acetamidine. ATP + 5'-Phosphoribosyl-N-formylglycinamide + L-Glutamine + H2O <=> ADP + Orthophosphate + 2-(Formamido)-N1-(5'-phosphoribosyl)acetamidine + L-Glutamate (R04463, EC 6.3.5.3). Catalysed by phosphoribosylformylglycinamidine synthase subunit PurS: purS (PSQ19_06535); phosphoribosylformylglycinamidine synthase subunit PurQ / glutaminase: purQ (PSQ19_06545).
  Aminoimidazole ribotide <=> 5-Carboxyamino-1-(5-phospho-D-ribosyl)imidazole. ATP + Aminoimidazole ribotide + HCO3- <=> ADP + Orthophosphate + 5-Carboxyamino-1-(5-phospho-D-ribosyl)imidazole (R07404, EC 6.3.4.18). Catalysed by 5-(carboxyamino)imidazole ribonucleotide synthase: PSQ19_09895.
  5-Carboxyamino-1-(5-phospho-D-ribosyl)imidazole <=> 1-(5-Phospho-D-ribosyl)-5-amino-4-imidazolecarboxylate (R07405, EC 5.4.99.18). Catalysed by 5-(carboxyamino)imidazole ribonucleotide mutase: purE (PSQ19_09890).
  1-(5'-Phosphoribosyl)-5-amino-4-(N-succinocarboxamide)-imidazole <=> 1-(5'-Phosphoribosyl)-5-amino-4-imidazolecarboxamide. 1-(5'-Phosphoribosyl)-5-amino-4-(N-succinocarboxamide)-imidazole <=> Fumarate + 1-(5'-Phosphoribosyl)-5-amino-4-imidazolecarboxamide (R04559, EC 4.3.2.2). Catalysed by adenylosuccinate lyase: purB.
  Geranylgeranyl diphosphate <=> Prephytoene diphosphate. 2 Geranylgeranyl diphosphate <=> Diphosphate + Prephytoene diphosphate (R02065, EC 2.5.1.32). Catalysed by 15-cis-phytoene synthase: PSQ19_04190.
  Prephytoene diphosphate <=> 15-cis-Phytoene. Prephytoene diphosphate <=> Diphosphate + 15-cis-Phytoene (R04218, EC 2.5.1.32). Catalysed by 15-cis-phytoene synthase: PSQ19_04190.
  (5S,6S)-6-Amino-5-hydroxycyclohexa-1,3-diene-1-carboxylate <=> (1R,6S)-6-Amino-5-oxocyclohex-2-ene-1-carboxylate (R09707, EC 5.3.3.17). Catalysed by trans-2,3-dihydro-3-hydroxyanthranilate isomerase: PSQ19_07070.
  5-Oxopentanoate <=> Glutarate. 5-Oxopentanoate + NAD+ + H2O <=> Glutarate + NADH + H+ (R02401, EC 1.2.1.20). Catalysed by succinate-semialdehyde dehydrogenase / glutarate-semialdehyde dehydrogenase: PSQ19_07980.
  (S)-2-Hydroxyglutarate <=> 2-Oxoglutarate. (S)-2-Hydroxyglutarate + Quinone <=> 2-Oxoglutarate + Hydroquinone (R12217, EC 1.1.5.13). Catalysed by (S)-2-hydroxyglutarate dehydrogenase: lhgO (PSQ19_19175).
  L-Lysine <=> D-Lysine (R00460, EC 5.1.1.10). Catalysed by amino-acid racemase: PSQ19_12255.
  Delta1-Piperideine-2-carboxylate <=> L-Pipecolate. L-Pipecolate + NADP+ <=> Delta1-Piperideine-2-carboxylate + NADPH + H+ (R02203, EC 1.5.1.21). Catalysed by delta1-piperideine-2-carboxylate reductase: PSQ19_14330.
  Hydroxypyruvate <=> D-Glycerate. D-Glycerate + NAD+ <=> Hydroxypyruvate + NADH + H+ (R01388, EC 1.1.1.26). Catalysed by glyoxylate reductase: PSQ19_10925, PSQ19_15100.
  D-Glycerate <=> 2-Phospho-D-glycerate. D-Glycerate + ATP <=> 2-Phospho-D-glycerate + ADP (R08572, EC 2.7.1.165). Catalysed by glycerate 2-kinase: PSQ19_16000.
  2-Phosphoglycolate <=> Glycolate. 2-Phosphoglycolate + H2O <=> Glycolate + Orthophosphate (R01334, EC 3.1.3.18). Catalysed by phosphoglycolate phosphatase: PSQ19_03080.
  4-Amino-5-hydroxymethyl-2-methylpyrimidine diphosphate + 2-(2-Carboxy-4-methylthiazol-5-yl)ethyl phosphate <=> Thiamin monophosphate. 4-Amino-5-hydroxymethyl-2-methylpyrimidine diphosphate + 2-(2-Carboxy-4-methylthiazol-5-yl)ethyl phosphate <=> Thiamin monophosphate + Diphosphate + CO2 (R10712, EC 2.5.1.3). Catalysed by thiamine-phosphate pyrophosphorylase: PSQ19_09810.
  4-Hydroxybenzoate + all-trans-Polyprenyl diphosphate <=> 4-Hydroxy-3-polyprenylbenzoate. all-trans-Polyprenyl diphosphate + 4-Hydroxybenzoate <=> 4-Hydroxy-3-polyprenylbenzoate + Diphosphate (R05000, EC 2.5.1.39). Catalysed by 4-hydroxybenzoate polyprenyltransferase: ubiA (PSQ19_18185).
  2-Polyprenyl-6-hydroxyphenol <=> 2-Polyprenyl-6-methoxyphenol. 2-Polyprenyl-6-hydroxyphenol + S-Adenosyl-L-methionine <=> 2-Polyprenyl-6-methoxyphenol + S-Adenosyl-L-homocysteine (R08769, EC 2.1.1.222). Catalysed by 2-polyprenyl-6-hydroxyphenyl methylase / 3-demethylubiquinone-9 3-methyltransferase: ubiG (PSQ19_11205).
  2-Polyprenyl-6-methoxyphenol <=> 2-Methoxy-6-all-trans-polyprenyl-1,4-benzoquinol. 2-Polyprenyl-6-methoxyphenol + Oxygen <=> 2-Methoxy-6-all-trans-polyprenyl-1,4-benzoquinol + H2O (R12658, EC 1.14.13.-). Catalysed by 2-octaprenyl-6-methoxyphenol hydroxylase: PSQ19_04360.
  3-Demethylubiquinol <=> Ubiquinol. S-Adenosyl-L-methionine + 3-Demethylubiquinol <=> S-Adenosyl-L-homocysteine + Ubiquinol (R12657, EC 2.1.1.64). Catalysed by 2-polyprenyl-6-hydroxyphenyl methylase / 3-demethylubiquinone-9 3-methyltransferase: ubiG.
  UDP-glucose <=> UDP-glucuronate. UDP-glucose + H2O + 2 NAD+ <=> UDP-glucuronate + 2 NADH + 2 H+ (R00286, EC 1.1.1.22). Catalysed by UDPglucose 6-dehydrogenase: PSQ19_02280.
  Xylitol <=> D-Xylulose. Xylitol + NAD+ <=> D-Xylulose + NADH + H+ (R01896, EC 1.1.1.14). Catalysed by L-iditol 2-dehydrogenase: PSQ19_10825.
  D-Xylulose <=> D-Xylulose 5-phosphate. ATP + D-Xylulose <=> ADP + D-Xylulose 5-phosphate (R01639, EC 2.7.1.17). Catalysed by xylulokinase: PSQ19_03505, xylB (PSQ19_14090).
  L-Homoserine <=> O-Succinyl-L-homoserine. Succinyl-CoA + L-Homoserine <=> CoA + O-Succinyl-L-homoserine (R01777, EC 2.3.1.46). Catalysed by homoserine O-succinyltransferase/O-acetyltransferase: metA (PSQ19_06915).
  L-Cystathionine <=> L-Homocysteine. L-Cystathionine + H2O <=> L-Homocysteine + Ammonia + Pyruvate (R01286, EC 4.4.1.13). Catalysed by cysteine-S-conjugate beta-lyase: metC (PSQ19_05880).
  5-Carboxy-2-pentenoyl-CoA <=> (3S)-3-Hydroxyadipyl-CoA. 5-Carboxy-2-pentenoyl-CoA + H2O <=> (3S)-3-Hydroxyadipyl-CoA (R06942, EC 4.2.1.17). Catalysed by 3-hydroxyacyl-CoA dehydrogenase / enoyl-CoA hydratase / 3-hydroxybutyryl-CoA epimerase: PSQ19_10035.
  (3S)-3-Hydroxyadipyl-CoA <=> 3-Oxoadipyl-CoA. (3S)-3-Hydroxyadipyl-CoA + NAD+ <=> 3-Oxoadipyl-CoA + NADH + H+ (R06941, EC 1.1.1.35). Catalysed by 3-hydroxyacyl-CoA dehydrogenase / enoyl-CoA hydratase / 3-hydroxybutyryl-CoA epimerase: PSQ19_10035.
  Coproporphyrin III <=> Fe-coproporphyrin III. Fe-coproporphyrin III + 2 H+ <=> Coproporphyrin III + Fe2+ (R11329, EC 4.99.1.9). Catalysed by protoporphyrin/coproporphyrin ferrochelatase: hemH.
  Nicotinate D-ribonucleotide <=> Deamino-NAD+. ATP + Nicotinate D-ribonucleotide <=> Diphosphate + Deamino-NAD+ (R03005, EC 2.7.7.18). Catalysed by nicotinate-nucleotide adenylyltransferase: PSQ19_12215.
  (Z)-But-2-ene-1,2,3-tricarboxylate <=> (2S,3R)-3-Hydroxybutane-1,2,3-tricarboxylate. (2S,3R)-3-Hydroxybutane-1,2,3-tricarboxylate <=> (Z)-But-2-ene-1,2,3-tricarboxylate + H2O (R04425, EC 4.2.1.99). Catalysed by aconitate hydratase A / 2-methylisocitrate dehydratase: acnA.
  (2S,3R)-3-Hydroxybutane-1,2,3-tricarboxylate <=> Succinate. (2S,3R)-3-Hydroxybutane-1,2,3-tricarboxylate <=> Pyruvate + Succinate (R00409, EC 4.1.3.30). Catalysed by isocitrate/methylisocitrate lyase: aceA.
  L-Leucine <=> 4-Methyl-2-oxopentanoate. L-Leucine + 2-Oxoglutarate <=> 4-Methyl-2-oxopentanoate + L-Glutamate (R01090, EC 2.6.1.42). Catalysed by branched-chain amino acid aminotransferase: PSQ19_08720, PSQ19_18665.
  L-Galactose <=> L-Galactono-1,4-lactone. L-Galactose + NAD+ <=> L-Galactono-1,4-lactone + NADH + H+ (R07675, EC 1.1.1.122). Catalysed by D-threo-aldose 1-dehydrogenase: PSQ19_04920, PSQ19_06700, PSQ19_07915, PSQ19_17125.
  4-(Cytidine 5'-diphospho)-2-C-methyl-D-erythritol <=> 2-Phospho-4-(cytidine 5'-diphospho)-2-C-methyl-D-erythritol. 4-(Cytidine 5'-diphospho)-2-C-methyl-D-erythritol + ATP <=> 2-Phospho-4-(cytidine 5'-diphospho)-2-C-methyl-D-erythritol + ADP (R05634, EC 2.7.1.148). Catalysed by 4-diphosphocytidyl-2-C-methyl-D-erythritol kinase: PSQ19_18515.
  1-Hydroxy-2-methyl-2-butenyl 4-diphosphate <=> Isopentenyl diphosphate. 1-Hydroxy-2-methyl-2-butenyl 4-diphosphate + 2 Reduced ferredoxin + 2 H+ <=> Isopentenyl diphosphate + 2 Oxidized ferredoxin + H2O (R05884, EC 1.17.7.4). Catalysed by 4-hydroxy-3-methylbut-2-en-1-yl diphosphate reductase: ispH (PSQ19_08575).
  Glycine <=> 5-Aminolevulinate. Succinyl-CoA + Glycine <=> 5-Aminolevulinate + CoA + CO2 (R00830, EC 2.3.1.37). Catalysed by 5-aminolevulinate synthase: hemA (PSQ19_17035).
  Sirohydrochlorin <=> Siroheme. Siroheme + 2 H+ <=> Fe2+ + Sirohydrochlorin (R02864, EC 4.99.1.4). Catalysed by uroporphyrin-III C-methyltransferase / precorrin-2 dehydrogenase / sirohydrochlorin ferrochelatase: cysG.
  Anthraniloyl-CoA <=> 2-Methylquinolin-4-ol. Anthraniloyl-CoA + 2 Malonyl-CoA <=> 2-Methylquinolin-4-ol + 3 CO2 + 3 CoA (R12049, EC 2.3.1.-). Catalysed by acyl carrier protein: PSQ19_05765.
  2-Dehydropantoate <=> (R)-Pantoate. (R)-Pantoate + NADP+ <=> 2-Dehydropantoate + NADPH + H+ (R02472, EC 1.1.1.169). Catalysed by 2-dehydropantoate 2-reductase: PSQ19_05555.
  Nitrite <=> Nitric oxide. Nitric oxide + H2O + Ferricytochrome c <=> Nitrite + Ferrocytochrome c + H+ (R00783, EC 1.7.2.1). Catalysed by nitrite reductase (NO-forming): nirK (PSQ19_02775).
  Nitrite <=> Nitric oxide. Nitric oxide + H2O + Oxidized azurin <=> Nitrite + Reduced azurin + H+ (R00785, EC 1.7.2.1). Catalysed by nitrite reductase (NO-forming): nirK.
  Acetate <=> Acetyl-CoA. ATP + Acetate + CoA <=> AMP + Diphosphate + Acetyl-CoA (R00235, EC 6.2.1.1). Catalysed by acetyl-CoA synthetase: PSQ19_01260, acs (PSQ19_07030).
  L-Gulonate <=> L-Gulono-1,4-lactone. L-Gulono-1,4-lactone + H2O <=> L-Gulonate (R02933, EC 3.1.1.17). Catalysed by gluconolactonase: PSQ19_10645.
  5-Aminopentanal <=> 5-Aminopentanoate. 5-Aminopentanal + NAD+ + H2O <=> 5-Aminopentanoate + NADH + H+ (R12215, EC 1.2.1.19). Catalysed by aminobutyraldehyde dehydrogenase: PSQ19_15550.
  Thiamine <=> Thiamin diphosphate. ATP + Thiamine <=> AMP + Thiamin diphosphate (R00619, EC 2.7.6.2). Catalysed by thiamine pyrophosphokinase: PSQ19_09590.
  UDP-N-acetyl-alpha-D-glucosamine <=> UDP-2-acetamido-2,6-dideoxy-beta-L-arabino-hexos-4-ulose. UDP-N-acetyl-alpha-D-glucosamine <=> UDP-2-acetamido-2,6-dideoxy-beta-L-arabino-hexos-4-ulose + H2O (R09697, EC 4.2.1.115). Catalysed by UDP-N-acetylglucosamine 4,6-dehydratase: PSQ19_17305.
  Uracil <=> 5,6-Dihydrouracil. 5,6-Dihydrouracil + NAD+ <=> Uracil + NADH + H+ (R00977, EC 1.3.1.1). Catalysed by dihydropyrimidine dehydrogenase (NAD+) subunit PreT: PSQ19_14265; dihydropyrimidine dehydrogenase (NAD+) subunit PreA: preA (PSQ19_14255).
  Thymine <=> (R)-5,6-Dihydrothymine. (R)-5,6-Dihydrothymine + NAD+ <=> Thymine + NADH + H+ (R11026, EC 1.3.1.1). Catalysed by dihydropyrimidine dehydrogenase (NAD+) subunit PreT: PSQ19_14265; dihydropyrimidine dehydrogenase (NAD+) subunit PreA: preA.
  5-Hydroxyisourate <=> 5-Hydroxy-2-oxo-4-ureido-2,5-dihydro-1H-imidazole-5-carboxylate. 5-Hydroxyisourate + H2O <=> 5-Hydroxy-2-oxo-4-ureido-2,5-dihydro-1H-imidazole-5-carboxylate (R06601, EC 3.5.2.17). Catalysed by 5-hydroxyisourate hydrolase: uraH (PSQ19_09005).
  (Gal)1 (GlcNAc)2 (S)1 <=> (Gal)1 (GlcNAc)1 (S)1. G13074 + H2O <=> G01391 + N-Acetyl-D-glucosamine (R07809, EC 3.2.1.52). Catalysed by hexosaminidase: PSQ19_03585.
  (Gal)1 (GlcNAc)2 (S)2 <=> (Gal)1 (GlcNAc)1 (S)1. G13073 + H2O <=> G01391 + N-Acetyl-D-glucosamine 6-sulfate (R07810, EC 3.2.1.52). Catalysed by hexosaminidase: PSQ19_03585.
  L-Tryptophan <=> 7-Chloro-L-tryptophan. L-Tryptophan + FADH2 + Cl- + Oxygen + H+ <=> 7-Chloro-L-tryptophan + FAD + 2 H2O (R09570, EC 1.14.19.9). Catalysed by tryptophan 7-halogenase: PSQ19_09375.
  N-Acetyl-D-mannosamine <=> N-Acetyl-D-mannosamine 6-phosphate. ATP + N-Acetyl-D-mannosamine <=> ADP + N-Acetyl-D-mannosamine 6-phosphate (R02705, EC 2.7.1.60). Catalysed by N-acylmannosamine kinase: PSQ19_02075.
  D-Fructose 6-phosphate <=> D-Glucosamine 6-phosphate. L-Glutamine + D-Fructose 6-phosphate <=> L-Glutamate + D-Glucosamine 6-phosphate (R00768, EC 2.6.1.16). Catalysed by glutamine---fructose-6-phosphate transaminase (isomerizing): PSQ19_05395, PSQ19_10930.
  UDP-N-acetyl-3-(1-carboxyvinyl)-D-glucosamine <=> UDP-N-acetylmuramate. UDP-N-acetylmuramate + NAD+ <=> UDP-N-acetyl-3-(1-carboxyvinyl)-D-glucosamine + NADH + H+ (R03191, EC 1.3.1.98). Catalysed by UDP-N-acetylmuramate dehydrogenase: murB (PSQ19_07290).
  UDP-N-acetyl-3-(1-carboxyvinyl)-D-glucosamine <=> UDP-N-acetylmuramate. UDP-N-acetylmuramate + NADP+ <=> UDP-N-acetyl-3-(1-carboxyvinyl)-D-glucosamine + NADPH + H+ (R03192, EC 1.3.1.98). Catalysed by UDP-N-acetylmuramate dehydrogenase: murB.
  Chorismate <=> Anthranilate. Chorismate + Ammonia <=> Anthranilate + Pyruvate + H2O (R00985, EC 4.1.3.27). Catalysed by anthranilate synthase component II: PSQ19_03695.
  Chorismate <=> Anthranilate. Chorismate + L-Glutamine <=> Anthranilate + Pyruvate + L-Glutamate (R00986, EC 4.1.3.27). Catalysed by anthranilate synthase component II: PSQ19_03695.
  N-(5-Phospho-D-ribosyl)anthranilate <=> 1-(2-Carboxyphenylamino)-1-deoxy-D-ribulose 5-phosphate (R03509, EC 5.3.1.24). Catalysed by phosphoribosylanthranilate isomerase: PSQ19_14920.
  1-(2-Carboxyphenylamino)-1-deoxy-D-ribulose 5-phosphate <=> Indoleglycerol phosphate. 1-(2-Carboxyphenylamino)-1-deoxy-D-ribulose 5-phosphate <=> Indoleglycerol phosphate + CO2 + H2O (R03508, EC 4.1.1.48). Catalysed by indole-3-glycerol phosphate synthase: trpC (PSQ19_03685).
  4-Fumarylacetoacetate <=> Acetoacetate + Fumarate. Acetoacetate + Fumarate <=> 4-Fumarylacetoacetate + H2O (R01364, EC 3.7.1.2). Catalysed by fumarylacetoacetate (FAA) hydrolase: PSQ19_00805.
  3-Oxopropanoate <=> Acetyl-CoA. 3-Oxopropanoate + CoA + NAD+ <=> Acetyl-CoA + CO2 + NADH + H+ (R00705, EC 1.2.1.18, 1.2.1.27). Catalysed by malonate-semialdehyde dehydrogenase (acetylating) / methylmalonate-semialdehyde dehydrogenase: PSQ19_14225.
  3-Oxopropanoate <=> Acetyl-CoA. 3-Oxopropanoate + CoA + NADP+ <=> Acetyl-CoA + CO2 + NADPH + H+ (R00706, EC 1.2.1.18). Catalysed by malonate-semialdehyde dehydrogenase (acetylating) / methylmalonate-semialdehyde dehydrogenase: PSQ19_14225.
  O-Phospho-L-homoserine <=> L-Threonine. O-Phospho-L-homoserine + H2O <=> L-Threonine + Orthophosphate (R01466, EC 4.2.3.1). Catalysed by threonine synthase: thrC (PSQ19_18280).
  3-Dehydrosphinganine <=> Sphinganine. Sphinganine + NADP+ <=> 3-Dehydrosphinganine + NADPH + H+ (R02978, EC 1.1.1.102). Catalysed by 3-dehydrosphinganine reductase: PSQ19_19190.
  Acetoacetate <=> (R)-3-Hydroxybutanoate. (R)-3-Hydroxybutanoate + NAD+ <=> Acetoacetate + NADH + H+ (R01361, EC 1.1.1.30). Catalysed by 3-hydroxybutyrate dehydrogenase: PSQ19_01015.
  L-Glutamate + L-Cysteine <=> gamma-L-Glutamyl-L-cysteine. ATP + L-Glutamate + L-Cysteine <=> ADP + Orthophosphate + gamma-L-Glutamyl-L-cysteine (R00894, EC 6.3.2.2). Catalysed by glutamate---cysteine ligase: PSQ19_18195.
  1D-myo-Inositol 3-phosphate <=> myo-Inositol. 1D-myo-Inositol 3-phosphate + H2O <=> myo-Inositol + Orthophosphate (R01187, EC 3.1.3.25). Catalysed by myo-inositol-1(or 4)-monophosphatase: PSQ19_03825, PSQ19_09825, PSQ19_18175.
  gamma-L-Glutamylputrescine <=> gamma-Glutamyl-gamma-aminobutyraldehyde. gamma-L-Glutamylputrescine + H2O + Oxygen <=> gamma-Glutamyl-gamma-aminobutyraldehyde + Ammonia + Hydrogen peroxide (R07415, EC 1.4.3.-). Catalysed by gamma-glutamylputrescine oxidase: PSQ19_15530.
  3'-Phosphoadenylyl sulfate <=> Sulfite. Thioredoxin + 3'-Phosphoadenylyl sulfate <=> Thioredoxin disulfide + Sulfite + Adenosine 3',5'-bisphosphate (R02021, EC 1.8.4.8). Catalysed by phosphoadenosine phosphosulfate reductase: PSQ19_06955.
  Sulfite <=> Hydrogen sulfide. Hydrogen sulfide + 3 NADP+ + 3 H2O <=> Sulfite + 3 NADPH + 3 H+ (R00858, EC 1.8.1.2). Catalysed by sulfite reductase (NADPH) flavoprotein alpha-component: PSQ19_12145.
  (R)-2-Methylmalate <=> 2-Methylmaleate. (R)-2-Methylmalate <=> 2-Methylmaleate + H2O (R03896, EC 4.2.1.35). Catalysed by 3-isopropylmalate/(R)-2-methylmalate dehydratase large subunit: leuC; 3-isopropylmalate/(R)-2-methylmalate dehydratase small subunit: leuD.
  2-Methylmaleate <=> D-erythro-3-Methylmalate. 2-Methylmaleate + H2O <=> D-erythro-3-Methylmalate (R03898, EC 4.2.1.35). Catalysed by 3-isopropylmalate/(R)-2-methylmalate dehydratase large subunit: leuC; 3-isopropylmalate/(R)-2-methylmalate dehydratase small subunit: leuD.
  1-Acyl-sn-glycerol 3-phosphate <=> Phosphatidate. Phosphatidate + CoA <=> 1-Acyl-sn-glycerol 3-phosphate + Acyl-CoA (R02241, EC 2.3.1.51). Catalysed by 1-acyl-sn-glycerol-3-phosphate acyltransferase: PSQ19_11645.
  (S)-1-Pyrroline-5-carboxylate <=> L-Proline. L-Proline + NAD+ <=> (S)-1-Pyrroline-5-carboxylate + NADH + H+ (R01248, EC 1.5.1.2). Catalysed by pyrroline-5-carboxylate reductase: proC.
  Ectoine <=> N(alpha)-Acetyl-L-2,4-diaminobutyrate. Ectoine + H2O <=> N(alpha)-Acetyl-L-2,4-diaminobutyrate (R09800, EC 3.5.4.44). Catalysed by ectoine hydrolase: doeA (PSQ19_19045).
  4-Amino-5-hydroxymethyl-2-methylpyrimidine diphosphate + 4-Methyl-5-(2-phosphooxyethyl)thiazole <=> Thiamin monophosphate. 4-Amino-5-hydroxymethyl-2-methylpyrimidine diphosphate + 4-Methyl-5-(2-phosphooxyethyl)thiazole <=> Diphosphate + Thiamin monophosphate (R03223, EC 2.5.1.3). Catalysed by thiamine-phosphate pyrophosphorylase: PSQ19_09810.
  Succinate semialdehyde <=> Succinate. Succinate semialdehyde + NAD+ + H2O <=> Succinate + NADH + H+ (R00713, EC 1.2.1.16). Catalysed by succinate-semialdehyde dehydrogenase / glutarate-semialdehyde dehydrogenase: PSQ19_07980.
  Succinate semialdehyde <=> Succinate. Succinate semialdehyde + NADP+ + H2O <=> Succinate + NADPH + H+ (R00714, EC 1.2.1.16, 1.2.1.79). Catalysed by succinate-semialdehyde dehydrogenase / glutarate-semialdehyde dehydrogenase: PSQ19_07980.
  Phosphatidate <=> CDP-diacylglycerol. CTP + Phosphatidate <=> Diphosphate + CDP-diacylglycerol (R01799, EC 2.7.7.41). Catalysed by phosphatidate cytidylyltransferase: PSQ19_03330.
  L-Ornithine <=> D-Ornithine (R00672, EC 5.1.1.10). Catalysed by amino-acid racemase: PSQ19_12255.
  L-Arogenate <=> L-Phenylalanine. L-Arogenate <=> L-Phenylalanine + H2O + CO2 (R00691, EC 4.2.1.51). Catalysed by prephenate dehydratase: PSQ19_16725.
  L-Ornithine <=> Putrescine. L-Ornithine <=> Putrescine + CO2 (R00670, EC 4.1.1.17). Catalysed by ornithine decarboxylase: PSQ19_03045.
  D-Glucose 1-phosphate <=> D-Glucose 6-phosphate (R08639, EC 5.4.2.2). Catalysed by phosphoglucomutase: PSQ19_07515.
  Hexadecanoic acid <=> Palmitoyl-CoA. ATP + Hexadecanoic acid + CoA <=> AMP + Palmitoyl-CoA + Diphosphate (R01280, EC 6.2.1.3). Catalysed by long-chain-fatty-acid---CoA ligase: PSQ19_10050.
  Ubiquinone + NADH + H+ => Ubiquinol + NAD+. Ubiquinone + NADH + H+ + 4 H+ <=> Ubiquinol + NAD+ + 4 H+ (R11945, EC 7.1.1.2). Catalysed by NADH-quinone oxidoreductase subunit J: PSQ19_03250; NADH-quinone oxidoreductase subunit K: nuoK (PSQ19_03255); NADH-quinone oxidoreductase subunit L: nuoL (PSQ19_03260); NADH-quinone oxidoreductase subunit N: nuoN (PSQ19_03265).
  D-Ribose 5-phosphate <=> 5-Phospho-alpha-D-ribose 1-diphosphate. ATP + D-Ribose 5-phosphate <=> AMP + 5-Phospho-alpha-D-ribose 1-diphosphate (R01049, EC 2.7.6.1). Catalysed by ribose-phosphate pyrophosphokinase: PSQ19_08765.
  2-Oxoadipate <=> Glutaryl-CoA. 2-Oxoadipate + CoA + NAD+ <=> Glutaryl-CoA + CO2 + NADH + H+ (R01933, EC 1.2.1.-). Catalysed by dihydrolipoyl dehydrogenase: lpdA.
  Malonyl-[acyl-carrier protein] + Hexadecanoyl-[acp] <=> 3-Oxostearoyl-[acp]. Hexadecanoyl-[acp] + Malonyl-[acyl-carrier protein] <=> 3-Oxostearoyl-[acp] + Acyl-carrier protein + CO2 (R07762, EC 2.3.1.179, 2.3.1.41). Catalysed by 3-oxoacyl-[acyl-carrier-protein] synthase I: fabB; 3-oxoacyl-[acyl-carrier-protein] synthase II: fabF.
  3-Oxostearoyl-[acp] <=> (3R)-3-Hydroxyoctadecanoyl-[acyl-carrier protein]. 3-Oxostearoyl-[acp] + NADPH + H+ <=> (3R)-3-Hydroxyoctadecanoyl-[acyl-carrier protein] + NADP+ (R07763, EC 1.1.1.100). Catalysed by 3-oxoacyl-[acyl-carrier protein] reductase: fabG, PSQ19_10795, PSQ19_17055.
  (3R)-3-Hydroxyoctadecanoyl-[acyl-carrier protein] <=> (2E)-Octadecenoyl-[acp]. (3R)-3-Hydroxyoctadecanoyl-[acyl-carrier protein] <=> (2E)-Octadecenoyl-[acp] + H2O (R07764, EC 2.3.1.-, 4.2.1.-). Catalysed by 3-hydroxyacyl-[acyl-carrier-protein] dehydratase: fabZ.
  CoA <=> Acyl-carrier protein. CoA + Apo-[acyl-carrier protein] <=> Adenosine 3',5'-bisphosphate + Acyl-carrier protein (R01625, EC 2.7.8.7). Catalysed by holo-[acyl-carrier protein] synthase: acpS (PSQ19_01860).
  Pantetheine 4'-phosphate <=> Dephospho-CoA. Dephospho-CoA + H2O <=> Pantetheine 4'-phosphate + AMP (R03036, EC 3.6.1.9). Catalysed by nucleoside triphosphate diphosphatase: mazG (PSQ19_03990).
  (S)-3-Hydroxybutanoyl-CoA <=> (R)-3-Hydroxybutanoyl-CoA (R03276, EC 5.1.2.3). Catalysed by 3-hydroxyacyl-CoA dehydrogenase / enoyl-CoA hydratase / 3-hydroxybutyryl-CoA epimerase: PSQ19_10035.
  3-Oxopropanoate <=> beta-Alanine. L-Alanine + 3-Oxopropanoate <=> Pyruvate + beta-Alanine (R00907, EC 2.6.1.18). Catalysed by beta-alanine--pyruvate transaminase: PSQ19_14230.
  2,5-Dichloro-4-oxohex-2-enedioate <=> 2,5-Dichloro-carboxymethylenebut-2-en-4-olide. 2,5-Dichloro-carboxymethylenebut-2-en-4-olide + H2O <=> 2,5-Dichloro-4-oxohex-2-enedioate (R06835, EC 3.1.1.45). Catalysed by carboxymethylenebutenolidase: yghX (PSQ19_04915).
  L-Glutamate <=> L-Glutamine. L-Glutamine + H2O <=> L-Glutamate + Ammonia (R00256, EC 3.5.1.2, 6.3.5.5). Catalysed by carbamoyl-phosphate synthase large subunit: PSQ19_17240; carbamoyl-phosphate synthase small subunit: carA; phosphoribosylformylglycinamidine synthase subunit PurQ / glutaminase: purQ.
  Glycolaldehyde <=> Glycolate. Glycolaldehyde + NAD+ + H2O <=> Glycolate + NADH + H+ (R01333, EC 1.2.1.21). Catalysed by lactaldehyde dehydrogenase / glycolaldehyde dehydrogenase: PSQ19_08000.
  Hydroxypyruvate <=> 2-Hydroxy-3-oxopropanoate (R01394, EC 5.3.1.22). Catalysed by hydroxypyruvate isomerase: hyi (PSQ19_01170).
  Glycine <=> L-2-Amino-3-oxobutanoic acid. Acetyl-CoA + Glycine <=> CoA + L-2-Amino-3-oxobutanoic acid (R00371, EC 2.3.1.29). Catalysed by glycine C-acetyltransferase: PSQ19_03655.
  Glycine <=> L-Threonine. L-Threonine <=> Glycine + Acetaldehyde (R00751, EC 4.1.2.48). Catalysed by threonine aldolase: ltaE (PSQ19_08300).
  L-Threonine <=> L-2-Amino-3-oxobutanoic acid. L-Threonine + NAD+ <=> L-2-Amino-3-oxobutanoic acid + NADH + H+ (R01465, EC 1.1.1.103). Catalysed by threonine 3-dehydrogenase: tdh (PSQ19_03650).
  Pyruvate <=> (S)-Lactate. (S)-Lactate + 2 Ferricytochrome c <=> Pyruvate + 2 Ferrocytochrome c + 2 H+ (R00196, EC 1.1.2.3). Catalysed by L-lactate dehydrogenase (cytochrome): PSQ19_10325.
  Acetate <=> Acetyl adenylate. ATP + Acetate <=> Diphosphate + Acetyl adenylate (R00316, EC 6.2.1.1). Catalysed by acetyl-CoA synthetase: PSQ19_01260, acs.
  Acetyl adenylate <=> Acetyl-CoA. Acetyl adenylate + CoA <=> AMP + Acetyl-CoA (R00236, EC 6.2.1.1). Catalysed by acetyl-CoA synthetase: PSQ19_01260, acs.
  Methylphosphonate <=> alpha-D-Ribose 1-methylphosphonate 5-triphosphate. ATP + Methylphosphonate <=> alpha-D-Ribose 1-methylphosphonate 5-triphosphate + Adenine (R10185, EC 2.7.8.37). Catalysed by alpha-D-ribose 1-methylphosphonate 5-triphosphate synthase subunit PhnL: phnL (PSQ19_15605); alpha-D-ribose 1-methylphosphonate 5-triphosphate synthase subunit PhnI: PSQ19_15590; alpha-D-ribose 1-methylphosphonate 5-triphosphate synthase subunit PhnH: phnH (PSQ19_15585); alpha-D-ribose 1-methylphosphonate 5-triphosphate synthase subunit PhnG: phnG (PSQ19_15580).
  alpha-D-Ribose 1-methylphosphonate 5-triphosphate <=> alpha-D-Ribose 1-methylphosphonate 5-phosphate. alpha-D-Ribose 1-methylphosphonate 5-triphosphate + H2O <=> alpha-D-Ribose 1-methylphosphonate 5-phosphate + Diphosphate (R10186, EC 3.6.1.63). Catalysed by alpha-D-ribose 1-methylphosphonate 5-triphosphate diphosphatase: PSQ19_16010.
  alpha-D-Ribose 1-methylphosphonate 5-phosphate <=> alpha-D-Ribose 1,2-cyclic phosphate 5-phosphate. alpha-D-Ribose 1-methylphosphonate 5-phosphate + S-Adenosyl-L-methionine + Reduced acceptor <=> alpha-D-Ribose 1,2-cyclic phosphate 5-phosphate + Methane + L-Methionine + 5'-Deoxyadenosine + Acceptor (R10204, EC 4.7.1.1). Catalysed by alpha-D-ribose 1-methylphosphonate 5-phosphate C-P lyase: PSQ19_15595.
  alpha-D-Ribose 1,2-cyclic phosphate 5-phosphate <=> D-Ribose 1,5-bisphosphate. alpha-D-Ribose 1,2-cyclic phosphate 5-phosphate + H2O <=> D-Ribose 1,5-bisphosphate (R10205, EC 3.1.4.55). Catalysed by phosphoribosyl 1,2-cyclic phosphate phosphodiesterase: PSQ19_03970.
  D-Ribose 1,5-bisphosphate <=> 5-Phospho-alpha-D-ribose 1-diphosphate. D-Ribose 1,5-bisphosphate + ATP <=> 5-Phospho-alpha-D-ribose 1-diphosphate + ADP (R06836, EC 2.7.4.23). Catalysed by ribose 1,5-bisphosphokinase: phnN (PSQ19_16015).
  Methylglyoxal <=> Pyruvate. Methylglyoxal + NAD+ + H2O <=> Pyruvate + NADH + H+ (R00203, EC 1.2.1.22). Catalysed by lactaldehyde dehydrogenase / glycolaldehyde dehydrogenase: PSQ19_08000.
  Pyruvate <=> Acetyl-CoA. Pyruvate + CoA + NAD+ <=> Acetyl-CoA + CO2 + NADH + H+ (R00209, EC 1.2.1.104). Catalysed by pyruvate dehydrogenase E1 component subunit alpha: pdhA (PSQ19_04075); dihydrolipoyl dehydrogenase: lpdA.
  Pyruvate <=> (R)-Lactate. (R)-Lactate + Acceptor <=> Pyruvate + Reduced acceptor (R00297, EC 1.1.99.6). Catalysed by D-lactate dehydrogenase: PSQ19_13520.
  Pyruvate <=> L-Cysteine. L-Cysteine + H2O <=> Hydrogen sulfide + Pyruvate + Ammonia (R00782, EC 4.4.1.13). Catalysed by cysteine-S-conjugate beta-lyase: metC.
  L-Cystine <=> Thiocysteine. L-Cystine + H2O <=> Pyruvate + Ammonia + Thiocysteine (R02408, EC 4.4.1.13). Catalysed by cysteine-S-conjugate beta-lyase: metC.
  D-Alanine <=> D-Alanyl-D-alanine. ATP + 2 D-Alanine <=> ADP + Orthophosphate + D-Alanyl-D-alanine (R01150, EC 6.3.2.4). Catalysed by D-alanine-D-alanine ligase: PSQ19_07285.
  Pyruvate <=> Mercaptopyruvate. Mercaptopyruvate + Thioredoxin <=> Hydrogen sulfide + Pyruvate + Thioredoxin disulfide (R03105, EC 2.8.1.2). Catalysed by thiosulfate/3-mercaptopyruvate sulfurtransferase: sseA (PSQ19_00055), PSQ19_00695.
  L-Cysteine <=> D-Cysteine (R00903, EC 5.1.1.10). Catalysed by amino-acid racemase: PSQ19_12255.

Name of this pathway: Metabolic pathways - Devosia algicola
KEGG pathway dag01100
